# Thiamine metabolism - Rhizobium etli CFN 42
KEGG pathway ret00730
Organism: Rhizobium etli CFN 42 (Prokaryotes > Bacteria > Alphaproteobacteria > Rhizobium)
Projected from a reference pathway through KEGG orthologs, so not all of it need apply to this organism.
Class: Metabolism > Metabolism of cofactors and vitamins

Thiamine salvage pathway, HMP/HET => TMP (module M00899, complete in this genome):
1. 5-(2-Hydroxyethyl)-4-methylthiazole => 4-Methyl-5-(2-phosphooxyethyl)thiazole. ATP + 5-(2-Hydroxyethyl)-4-methylthiazole <=> ADP + 4-Methyl-5-(2-phosphooxyethyl)thiazole (R04448, EC 2.7.1.50). Catalysed by hydroxyethylthiazole kinase: thiM (RHE_PE00337).
2. New starting compound: 4-Amino-5-hydroxymethyl-2-methylpyrimidine => 4-Amino-2-methyl-5-(phosphooxymethyl)pyrimidine. ATP + 4-Amino-5-hydroxymethyl-2-methylpyrimidine <=> ADP + 4-Amino-2-methyl-5-(phosphooxymethyl)pyrimidine (R03471, EC 2.7.1.49). Catalysed by hydroxymethylpyrimidine/phosphomethylpyrimidine kinase: thiD (RHE_PE00335).
3. 4-Amino-2-methyl-5-(phosphooxymethyl)pyrimidine => 4-Amino-5-hydroxymethyl-2-methylpyrimidine diphosphate. ATP + 4-Amino-2-methyl-5-(phosphooxymethyl)pyrimidine <=> ADP + 4-Amino-5-hydroxymethyl-2-methylpyrimidine diphosphate (R04509, EC 2.7.4.7). Catalysed by hydroxymethylpyrimidine/phosphomethylpyrimidine kinase: thiD.
4. 4-Amino-5-hydroxymethyl-2-methylpyrimidine diphosphate + 4-Methyl-5-(2-phosphooxyethyl)thiazole => Thiamin monophosphate. 4-Amino-5-hydroxymethyl-2-methylpyrimidine diphosphate + 4-Methyl-5-(2-phosphooxyethyl)thiazole <=> Diphosphate + Thiamin monophosphate (R03223, EC 2.5.1.3). Catalysed by thiamine-phosphate pyrophosphorylase: thiEch (RHE_CH03527), thiEb (RHE_PB00079), thiEe (RHE_PE00336).

Thiamine biosynthesis, prokaryotes, AIR (+ DXP/glycine) => TMP/TPP (module M00895, partly present):
1. Sulfur-carrier protein => Adenylyl-[sulfur-carrier protein]. Reaction R07459. No gene is listed for this step.
2. Adenylyl-[sulfur-carrier protein] => Thiocarboxy-[sulfur-carrier protein]. Reaction R07461. No gene is listed for this step.
3. New starting compound: Glycine => Iminoglycine. Glycine + Oxygen <=> Iminoglycine + Hydrogen peroxide (R07463, EC 1.4.3.19). Catalysed by glycine oxidase: thiO (RHE_PB00081).
4. 1-Deoxy-D-xylulose 5-phosphate + Iminoglycine + Thiocarboxy-[sulfur-carrier protein] => 2-[(2R,5Z)-2-Carboxy-4-methylthiazol-5(2H)-ylidene]ethyl phosphate. 1-Deoxy-D-xylulose 5-phosphate + Iminoglycine + Thiocarboxy-[sulfur-carrier protein] <=> 2-[(2R,5Z)-2-Carboxy-4-methylthiazol-5(2H)-ylidene]ethyl phosphate + Sulfur-carrier protein + 2 H2O (R10247, EC 2.8.1.10). Catalysed by thiazole synthase: thiG (RHE_PB00080).
5. 2-[(2R,5Z)-2-Carboxy-4-methylthiazol-5(2H)-ylidene]ethyl phosphate => 2-(2-Carboxy-4-methylthiazol-5-yl)ethyl phosphate. Reaction R09977. No gene is listed for this step.
6. New starting compound: Aminoimidazole ribotide => 4-Amino-2-methyl-5-(phosphooxymethyl)pyrimidine. Aminoimidazole ribotide + S-Adenosyl-L-methionine <=> 4-Amino-2-methyl-5-(phosphooxymethyl)pyrimidine + 5'-Deoxyadenosine + L-Methionine + Formate + CO (R03472, EC 4.1.99.17). Catalysed by phosphomethylpyrimidine synthase: thiC (RHE_PB00082).
7. 4-Amino-2-methyl-5-(phosphooxymethyl)pyrimidine => 4-Amino-5-hydroxymethyl-2-methylpyrimidine diphosphate. Reaction R04509 (thiD), as in step 3 of module M00899.
8. 4-Amino-5-hydroxymethyl-2-methylpyrimidine diphosphate + 2-(2-Carboxy-4-methylthiazol-5-yl)ethyl phosphate => Thiamin monophosphate. 4-Amino-5-hydroxymethyl-2-methylpyrimidine diphosphate + 2-(2-Carboxy-4-methylthiazol-5-yl)ethyl phosphate <=> Thiamin monophosphate + Diphosphate + CO2 (R10712, EC 2.5.1.3). Catalysed by thiamine-phosphate pyrophosphorylase: thiEch, thiEb, thiEe.
9. Thiamin monophosphate => Thiamin diphosphate. Reaction R00617. No gene is listed for this step.

Further reactions:
Thiamin monophosphate => Thiamine. Thiamin monophosphate + H2O <=> Thiamine + Orthophosphate (R02135, EC 3.1.3.1). Catalysed by alkaline phosphatase: RHE_CH01592, phoA (RHE_CH04099).
Thiamine => Thiamin diphosphate. ATP + Thiamine <=> AMP + Thiamin diphosphate (R00619, EC 2.7.6.2). Catalysed by thiamine pyrophosphokinase: RHE_CH04030.
Thiamin diphosphate => Thiamin triphosphate. Thiamin diphosphate + ADP <=> Thiamin triphosphate + AMP (R11319, EC 2.7.4.3). Catalysed by adenylate kinase: adk (RHE_CH01696).
Thiamine => 4-Amino-5-hydroxymethyl-2-methylpyrimidine + 5-(2-Hydroxyethyl)-4-methylthiazole. Thiamine + H2O <=> 4-Amino-5-hydroxymethyl-2-methylpyrimidine + 5-(2-Hydroxyethyl)-4-methylthiazole + H+ (R02133, EC 3.5.99.2). Catalysed by thiaminase (transcriptional activator TenA): RHE_CH00249.
4-Amino-5-aminomethyl-2-methylpyrimidine => 4-Amino-5-hydroxymethyl-2-methylpyrimidine. 4-Amino-5-aminomethyl-2-methylpyrimidine + H2O <=> 4-Amino-5-hydroxymethyl-2-methylpyrimidine + Ammonia (R09993, EC 3.5.99.2). Catalysed by thiaminase (transcriptional activator TenA): RHE_CH00249.
D-Glyceraldehyde 3-phosphate + Pyruvate => 1-Deoxy-D-xylulose 5-phosphate. Pyruvate + D-Glyceraldehyde 3-phosphate <=> 1-Deoxy-D-xylulose 5-phosphate + CO2 (R05636, EC 2.2.1.7). Catalysed by 1-deoxy-D-xylulose-5-phosphate synthase: dxs (RHE_CH00913).
[Enzyme]-cysteine + L-Cysteine => [Enzyme]-S-sulfanylcysteine. [Enzyme]-cysteine + L-Cysteine <=> [Enzyme]-S-sulfanylcysteine + L-Alanine (R07460, EC 2.8.1.7). Catalysed by cysteine desulfurase: nifSch (RHE_CH02254), RHE_PD00222.

Modules complete in this genome:
Thiamine salvage pathway, HMP/HET => TMP (M00899)
